# Biosynthesis of secondary metabolites - Brevibacterium linens BS258 (part 2 of 3)
KEGG pathway bly01110
Organism: Brevibacterium linens BS258 (Prokaryotes > Bacteria > Actinomycetota > Brevibacterium)
The steps and any description are KEGG's general ones. This genome's genes are matched to them by orthology.

Tryptophan biosynthesis, chorismate => tryptophan (module M00023, partly present)
Step 4: 1-(2-Carboxyphenylamino)-1-deoxy-D-ribulose 5-phosphate <=> Indoleglycerol phosphate. 1-(2-Carboxyphenylamino)-1-deoxy-D-ribulose 5-phosphate <=> Indoleglycerol phosphate + CO2 + H2O (R03508, EC 4.1.1.48). Catalysed by indole-3-glycerol phosphate synthase: A2T55_09800.
Step 5: Indoleglycerol phosphate <=> L-Tryptophan. L-Serine + Indoleglycerol phosphate <=> L-Tryptophan + D-Glyceraldehyde 3-phosphate + H2O (R02722, EC 4.2.1.20). Catalysed by tryptophan synthase alpha chain: A2T55_09790; tryptophan synthase beta chain: A2T55_09795.

Glyoxylate cycle (module M00012, partly present)
Step 1: Acetyl-CoA + Oxaloacetate <=> Citrate. Citrate + CoA <=> Acetyl-CoA + H2O + Oxaloacetate (R00351, EC 2.3.3.1, 2.3.3.5). Catalysed by citrate synthase: gltA (A2T55_07870); 2-methylcitrate synthase: A2T55_05430.
Step 2: Citrate <=> cis-Aconitate. Citrate <=> cis-Aconitate + H2O (R01325, EC 4.2.1.3). Catalysed by aconitate hydratase A / 2-methylisocitrate dehydratase: acnA (A2T55_10450).
Step 3: cis-Aconitate <=> Isocitrate. Isocitrate <=> cis-Aconitate + H2O (R01900, EC 4.2.1.3). Catalysed by aconitate hydratase A / 2-methylisocitrate dehydratase: acnA.
Step 4: Isocitrate <=> Glyoxylate. Isocitrate <=> Succinate + Glyoxylate (R00479, EC 4.1.3.1). Catalysed by isocitrate/methylisocitrate lyase: A2T55_02540.
Step 5: Acetyl-CoA + Glyoxylate <=> (S)-Malate. (S)-Malate + CoA <=> Acetyl-CoA + H2O + Glyoxylate (R00472, EC 2.3.3.9). Catalysed by malate synthase: A2T55_02545, A2T55_11570.
Step 6: (S)-Malate <=> Oxaloacetate. Reaction R00342. No gene is listed for this step.

Ornithine-ammonia cycle (module M00978, partly present)
Step 1: Ammonia <=> L-Glutamine. ATP + L-Glutamate + Ammonia <=> ADP + Orthophosphate + L-Glutamine (R00253, EC 6.3.1.2). Catalysed by glutamine synthetase: A2T55_03800, A2T55_08950, A2T55_08965.
Step 2: L-Glutamine <=> Carbamoyl phosphate. 2 ATP + L-Glutamine + HCO3- + H2O <=> 2 ADP + Orthophosphate + L-Glutamate + Carbamoyl phosphate (R00575, EC 6.3.5.5). Catalysed by carbamoyl-phosphate synthase large subunit: carB (A2T55_09910); carbamoyl-phosphate synthase small subunit: A2T55_09915.
Step 3: Carbamoyl phosphate <=> L-Citrulline. Carbamoyl phosphate + L-Ornithine <=> Orthophosphate + L-Citrulline (R01398, EC 2.1.3.3). Catalysed by ornithine carbamoyltransferase: A2T55_11090.
Step 4: L-Citrulline <=> N-(L-Arginino)succinate. ATP + L-Citrulline + L-Aspartate <=> AMP + Diphosphate + N-(L-Arginino)succinate (R01954, EC 6.3.4.5). Catalysed by argininosuccinate synthase: A2T55_15660.
Step 5: N-(L-Arginino)succinate <=> L-Arginine. N-(L-Arginino)succinate <=> Fumarate + L-Arginine (R01086, EC 4.3.2.1). Catalysed by argininosuccinate lyase: A2T55_11080.
Step 6: L-Arginine <=> CO2 + Ammonia. Reaction R13308. No gene is listed for this step.

Pantothenate biosynthesis, valine/L-aspartate => pantothenate (module M00119, partly present)
Step 1: L-Valine <=> 3-Methyl-2-oxobutanoic acid. Reaction R01214 (A2T55_12200), as in step 5 of module M00019.
Step 2: 3-Methyl-2-oxobutanoic acid <=> 2-Dehydropantoate. 5,10-Methylenetetrahydrofolate + 3-Methyl-2-oxobutanoic acid + H2O <=> Tetrahydrofolate + 2-Dehydropantoate (R01226, EC 2.1.2.11). Catalysed by 3-methyl-2-oxobutanoate hydroxymethyltransferase: A2T55_13395.
Step 3: 2-Dehydropantoate <=> (R)-Pantoate. (R)-Pantoate + NADP+ <=> 2-Dehydropantoate + NADPH + H+ (R02472, EC 1.1.1.169). Catalysed by 2-dehydropantoate 2-reductase: A2T55_07545.
Step 4: New starting compound: L-Aspartate <=> beta-Alanine. Reaction R00489. No gene is listed for this step.
Step 5: (R)-Pantoate + beta-Alanine <=> Pantothenate. ATP + (R)-Pantoate + beta-Alanine <=> AMP + Diphosphate + Pantothenate (R02473, EC 6.3.2.1). Catalysed by pantoate--beta-alanine ligase: A2T55_13390.

Phenylalanine biosynthesis, chorismate => phenylpyruvate => phenylalanine (module M00024, partly present)
Step 1: Chorismate <=> Prephenate (R01715, EC 5.4.99.5). Catalysed by chorismate mutase: A2T55_08455.
Step 2: Prephenate <=> Phenylpyruvate. Prephenate <=> Phenylpyruvate + H2O + CO2 (R01373, EC 4.2.1.51). Catalysed by prephenate dehydratase: A2T55_16505.
Step 3: Phenylpyruvate <=> L-Phenylalanine. L-Phenylalanine + 2-Oxoglutarate <=> Phenylpyruvate + L-Glutamate (R00694, EC 2.6.1.9). Catalysed by histidinol-phosphate aminotransferase: A2T55_04555, A2T55_11440, A2T55_12845.

Further reactions
* OPC8-CoA <=> trans-2-Enoyl-OPC8-CoA. OPC8-CoA + FAD <=> trans-2-Enoyl-OPC8-CoA + FADH2 (R07888, EC 1.3.3.6). Catalysed by acyl-CoA oxidase: A2T55_09435.
* 3-Oxo-OPC8-CoA <=> OPC6-CoA. OPC6-CoA + Acetyl-CoA <=> CoA + 3-Oxo-OPC8-CoA (R07891, EC 2.3.1.16). Catalysed by acetyl-CoA acyltransferase: A2T55_10810, A2T55_03290.
* OPC6-CoA <=> trans-2-Enoyl-OPC6-CoA. OPC6-CoA + FAD <=> trans-2-Enoyl-OPC6-CoA + FADH2 (R07892, EC 1.3.3.6). Catalysed by acyl-CoA oxidase: A2T55_09435.
* 3-Oxo-OPC6-CoA <=> OPC4-CoA. OPC4-CoA + Acetyl-CoA <=> CoA + 3-Oxo-OPC6-CoA (R07895, EC 2.3.1.16). Catalysed by acetyl-CoA acyltransferase: A2T55_10810, A2T55_03290.
* OPC4-CoA <=> trans-2-Enoyl-OPC4-CoA. OPC4-CoA + FAD <=> trans-2-Enoyl-OPC4-CoA + FADH2 (R07896, EC 1.3.3.6). Catalysed by acyl-CoA oxidase: A2T55_09435.
* 3-Oxo-OPC4-CoA <=> (+)-7-Isojasmonic acid CoA. (+)-7-Isojasmonic acid CoA + Acetyl-CoA <=> CoA + 3-Oxo-OPC4-CoA (R07899, EC 2.3.1.16). Catalysed by acetyl-CoA acyltransferase: A2T55_10810, A2T55_03290.
* Geranylgeranyl diphosphate <=> Prephytoene diphosphate. 2 Geranylgeranyl diphosphate <=> Diphosphate + Prephytoene diphosphate (R02065, EC 2.5.1.32). Catalysed by 15-cis-phytoene synthase: A2T55_14085.
* Prephytoene diphosphate <=> 15-cis-Phytoene. Prephytoene diphosphate <=> Diphosphate + 15-cis-Phytoene (R04218, EC 2.5.1.32). Catalysed by 15-cis-phytoene synthase: A2T55_14085.
* (S)-3-Hydroxy-3-methylglutaryl-CoA <=> (R)-Mevalonate. (R)-Mevalonate + CoA + 2 NAD+ <=> (S)-3-Hydroxy-3-methylglutaryl-CoA + 2 NADH + 2 H+ (R02081, EC 1.1.1.88). Catalysed by hydroxymethylglutaryl-CoA reductase: A2T55_00220.
* Glycolate + Oxygen <=> Glyoxylate + Hydrogen peroxide (R00475, EC 1.1.3.15). Catalysed by glycolate dehydrogenase FAD-linked subunit: A2T55_00335, A2T55_01020, A2T55_04560; glycolate dehydrogenase FAD-binding subunit: A2T55_11565.
* Hydrogen peroxide <=> Oxygen. 2 Hydrogen peroxide <=> Oxygen + 2 H2O (R00009, EC 1.11.1.6). Catalysed by catalase: A2T55_03785.
* Glyoxylate + L-Glutamate <=> 2-Oxoglutarate + Glycine. Glycine + 2-Oxoglutarate <=> Glyoxylate + L-Glutamate (R00372, EC 2.6.1.-). Catalysed by 2-aminoadipate transaminase: A2T55_03375.
* Glycine <=> L-Serine. 5,10-Methylenetetrahydrofolate + Glycine + H2O <=> Tetrahydrofolate + L-Serine (R00945, EC 2.1.2.1). Catalysed by glycine hydroxymethyltransferase: A2T55_01315, A2T55_06110.
* Glycine <=> Ammonia. Glycine + Tetrahydrofolate + NAD+ <=> 5,10-Methylenetetrahydrofolate + Ammonia + CO2 + NADH + H+ (R01221, EC 1.4.1.27). Catalysed by glycine cleavage system P protein (glycine dehydrogenase): A2T55_02720; dihydrolipoyl dehydrogenase: A2T55_09000; glycine cleavage system T protein (aminomethyltransferase): A2T55_02725; glycine cleavage system H protein: A2T55_02730, A2T55_10755.
* 2-Methoxy-6-all-trans-polyprenyl-1,4-benzoquinol <=> 5-Methoxy-2-methyl-3-(all-trans-polyprenyl)benzene-1,4-diol. S-Adenosyl-L-methionine + 2-Methoxy-6-all-trans-polyprenyl-1,4-benzoquinol <=> S-Adenosyl-L-homocysteine + 5-Methoxy-2-methyl-3-(all-trans-polyprenyl)benzene-1,4-diol (R09737, EC 2.1.1.201). Catalysed by demethylmenaquinone methyltransferase / 2-methoxy-6-polyprenyl-1,4-benzoquinol methylase: A2T55_05625.
* D-Fructose 6-phosphate <=> D-Mannose 6-phosphate. D-Mannose 6-phosphate <=> D-Fructose 6-phosphate (R00772, EC 5.3.1.8). Catalysed by mannose-6-phosphate isomerase: A2T55_07060.
* D-Mannose 6-phosphate <=> D-Mannose 1-phosphate (R01818, EC 5.4.2.8). Catalysed by phosphomannomutase: manB (A2T55_07110), A2T55_13020.
* D-Mannose 1-phosphate <=> GDP-mannose. GTP + D-Mannose 1-phosphate <=> Diphosphate + GDP-mannose (R00885, EC 2.7.7.13). Catalysed by mannose-1-phosphate guanylyltransferase: A2T55_12760.
* Uroporphyrinogen III <=> Precorrin 2. 2 S-Adenosyl-L-methionine + Uroporphyrinogen III <=> 2 S-Adenosyl-L-homocysteine + Precorrin 2 (R03194, EC 2.1.1.107). Catalysed by uroporphyrinogen III methyltransferase / synthase: A2T55_05525.
* Anthraniloyl-CoA <=> 2-Methylquinolin-4-ol. Anthraniloyl-CoA + 2 Malonyl-CoA <=> 2-Methylquinolin-4-ol + 3 CO2 + 3 CoA (R12049, EC 2.3.1.-). Catalysed by acyl carrier protein: A2T55_08805.
* Indoleglycerol phosphate <=> Indole. Indoleglycerol phosphate <=> Indole + D-Glyceraldehyde 3-phosphate (R02340, EC 4.2.1.20). Catalysed by tryptophan synthase alpha chain: A2T55_09790; tryptophan synthase beta chain: A2T55_09795.
* L-Methionine <=> S-Adenosyl-L-methionine. Orthophosphate + Diphosphate + S-Adenosyl-L-methionine <=> ATP + L-Methionine + H2O (R00177, EC 2.5.1.6). Catalysed by S-adenosylmethionine synthetase: A2T55_09880.
* Octaketide bicyclic intermediate <=> (S)-Chiral alcohol. Octaketide bicyclic intermediate + NADPH + H+ <=> (S)-Chiral alcohol + NADP+ (R09306, EC 1.1.1.-). Catalysed by ketoreductase RED1: A2T55_14490.
* (S)-Chiral alcohol <=> (S)-Hemiketal (R09307). Catalysed by ketoreductase RED1: A2T55_14490.
* (S)-Hemiketal <=> (S)-DNPA. (S)-Hemiketal <=> (S)-DNPA + H2O (R09308, EC 4.2.1.-). Catalysed by ketoreductase RED1: A2T55_14490.
* Fe-coproporphyrin III <=> Heme. Fe-coproporphyrin III + 2 Hydrogen peroxide <=> Heme + 2 CO2 + 4 H2O (R11522, EC 1.3.98.5). Catalysed by hydrogen peroxide-dependent heme synthase: A2T55_10420.
* L-Arogenate <=> L-Phenylalanine. L-Arogenate <=> L-Phenylalanine + H2O + CO2 (R00691, EC 4.2.1.51). Catalysed by prephenate dehydratase: A2T55_16505.
* 3-Dehydroshikimate <=> 3,4-Dihydroxybenzoate. 3-Dehydroshikimate <=> 3,4-Dihydroxybenzoate + H2O (R01627, EC 4.2.1.118). Catalysed by 3-dehydroshikimate dehydratase: A2T55_15565.
* Cadaverine => N-Hydroxycadaverine. Cadaverine + FADH2 + Oxygen <=> N-Hydroxycadaverine + FAD + H2O (R13598, EC 1.14.13.-). Catalysed by putrescine/cadaverine/1,3-diaminopropane N-hydroxylase: A2T55_13490.
* Acyl-carrier protein + Malonyl-CoA <=> Malonyl-[acyl-carrier protein]. Malonyl-CoA + Acyl-carrier protein <=> CoA + Malonyl-[acyl-carrier protein] (R01626, EC 2.3.1.39). Catalysed by [acyl-carrier-protein] S-malonyltransferase: A2T55_08815.
* Ultra-long-chain mono-unsaturated trans-2-enoyl-[acyl-carrier protein] <=> Ultra-long-chain mono-unsaturated acyl-[acyl-carrier protein]. Ultra-long-chain mono-unsaturated acyl-[acyl-carrier protein] + NAD+ <=> Ultra-long-chain mono-unsaturated trans-2-enoyl-[acyl-carrier protein] + NADH + H+ (R13269, EC 1.3.1.118). Catalysed by meromycolic acid enoyl-[acyl-carrier protein] reductase: A2T55_09530.
* Ultra-long-chain di-unsaturated trans-2-enoyl-[acyl-carrier protein] <=> Ultra-long-chain di-unsaturated acyl-[acyl-carrier protein]. Ultra-long-chain di-unsaturated acyl-[acyl-carrier protein] + NAD+ <=> Ultra-long-chain di-unsaturated trans-2-enoyl-[acyl-carrier protein] + NADH + H+ (R13273, EC 1.3.1.118). Catalysed by meromycolic acid enoyl-[acyl-carrier protein] reductase: A2T55_09530.
* Acetyl-CoA <=> Malonyl-CoA. ATP + Acetyl-CoA + HCO3- <=> ADP + Orthophosphate + Malonyl-CoA (R00742, EC 6.4.1.2). Catalysed by acetyl-CoA/propionyl-CoA/long-chain acyl-CoA carboxylase, biotin carboxylase, biotin carboxyl carrier protein: A2T55_07265, A2T55_12590.
* Acetaldehyde <=> Acetate. Acetaldehyde + NAD+ + H2O <=> Acetate + NADH + H+ (R00710, EC 1.2.1.3). Catalysed by aldehyde dehydrogenase (NAD+): A2T55_03695, A2T55_06735, A2T55_14780.
* Acetate <=> Acetyl-CoA. ATP + Acetate + CoA <=> AMP + Diphosphate + Acetyl-CoA (R00235, EC 6.2.1.1). Catalysed by acetyl-CoA synthetase: A2T55_00615, A2T55_03950, A2T55_04985, A2T55_11070.
* Propanoyl-CoA + Acetyl-CoA <=> 2-Methylacetoacetyl-CoA. Propanoyl-CoA + Acetyl-CoA <=> CoA + 2-Methylacetoacetyl-CoA (R00927, EC 2.3.1.16). Catalysed by acetyl-CoA acyltransferase: A2T55_10810, A2T55_03290.
* cis-beta-D-Glucosyl-2-hydroxycinnamate <=> cis-2-Hydroxycinnamate. cis-beta-D-Glucosyl-2-hydroxycinnamate + H2O <=> cis-2-Hydroxycinnamate + D-Glucose (R04998, EC 3.2.1.21). Catalysed by beta-glucosidase: A2T55_08555.
* Acetaldehyde <=> Acetate. Acetaldehyde + NADP+ + H2O <=> Acetate + NADPH + H+ (R00711, EC 1.2.1.-). Catalysed by aldehyde dehydrogenase: A2T55_04625, A2T55_05800.
* Malonyl-CoA <=> Dodecanoyl-[acyl-carrier protein]. Malonyl-CoA + Acetyl-CoA <=> Dodecanoyl-[acyl-carrier protein] (R11671). Catalysed by 3-oxoacyl-[acyl-carrier protein] reductase: A2T55_01560, A2T55_02670, A2T55_06685, A2T55_09420, A2T55_09535, A2T55_10815, fabG (A2T55_16600); [acyl-carrier-protein] S-malonyltransferase: A2T55_08815.
* Pyruvate <=> Phosphoenolpyruvate. ATP + Pyruvate + H2O <=> AMP + Phosphoenolpyruvate + Orthophosphate (R00199, EC 2.7.9.2). Catalysed by pyruvate, water dikinase: A2T55_00790, A2T55_06705, A2T55_06710.
* Pyruvate <=> Phosphoenolpyruvate. ATP + Pyruvate <=> ADP + Phosphoenolpyruvate (R00200, EC 2.7.1.40). Catalysed by pyruvate kinase: A2T55_09770.
* Pyruvate <=> Acetyl-CoA. Pyruvate + CoA + NAD+ <=> Acetyl-CoA + CO2 + NADH + H+ (R00209, EC 1.2.1.104). Catalysed by pyruvate dehydrogenase E1 component: A2T55_01165, A2T55_04525, A2T55_08825; dihydrolipoyl dehydrogenase: A2T55_09000; pyruvate dehydrogenase E2 component (dihydrolipoyllysine-residue acetyltransferase): A2T55_08995.
* Oxaloacetate <=> Phosphoenolpyruvate. GTP + Oxaloacetate <=> GDP + Phosphoenolpyruvate + CO2 (R00431, EC 4.1.1.32). Catalysed by phosphoenolpyruvate carboxykinase (GTP): A2T55_15680.
* Oxaloacetate <=> Phosphoenolpyruvate. ITP + Oxaloacetate <=> IDP + Phosphoenolpyruvate + CO2 (R00726, EC 4.1.1.32). Catalysed by phosphoenolpyruvate carboxykinase (GTP): A2T55_15680.
* Sinapyl alcohol <=> Syringyl lignin (R03919, EC 1.11.1.21). Catalysed by catalase-peroxidase: A2T55_05890.
* Dopamine <=> 3,4-Dihydroxyphenylacetaldehyde. Dopamine + H2O + Oxygen <=> 3,4-Dihydroxyphenylacetaldehyde + Ammonia + Hydrogen peroxide (R04300, EC 1.4.3.21). Catalysed by primary-amine oxidase: A2T55_03850.
* L-Tyrosine <=> 3-(4-Hydroxyphenyl)pyruvate. L-Tyrosine + 2-Oxoglutarate <=> 3-(4-Hydroxyphenyl)pyruvate + L-Glutamate (R00734, EC 2.6.1.9). Catalysed by histidinol-phosphate aminotransferase: A2T55_04555, A2T55_11440, A2T55_12845.
* Coniferyl alcohol <=> Guaiacyl lignin (R02596, EC 1.11.1.21). Catalysed by catalase-peroxidase: A2T55_05890.
* 4-Coumaryl alcohol <=> p-Hydroxyphenyl lignin (R04007, EC 1.11.1.21). Catalysed by catalase-peroxidase: A2T55_05890.
* Isopentenyl diphosphate + Geranyl diphosphate <=> 2-cis,6-trans-Farnesyl diphosphate. Geranyl diphosphate + Isopentenyl diphosphate <=> 2-cis,6-trans-Farnesyl diphosphate + Diphosphate (R08528, EC 2.5.1.68). Catalysed by short-chain Z-isoprenyl diphosphate synthase: A2T55_07310.
* Dimethylallyl diphosphate <=> tRNA containing 6-isopentenyladenosine. Dimethylallyl diphosphate + tRNA adenine <=> Diphosphate + tRNA containing 6-isopentenyladenosine (R01122, EC 2.5.1.75). Catalysed by tRNA dimethylallyltransferase: A2T55_11475.
* Dimethylallyl diphosphate <=> 1-Hydroxy-2-methyl-2-butenyl 4-diphosphate. Dimethylallyl diphosphate + 2 Oxidized ferredoxin + H2O <=> 1-Hydroxy-2-methyl-2-butenyl 4-diphosphate + 2 Reduced ferredoxin + 2 H+ (R08210, EC 1.17.7.4). Catalysed by 4-hydroxy-3-methylbut-2-en-1-yl diphosphate reductase: A2T55_07350.
* L-Valine <=> 3-Methyl-2-oxobutanoic acid. L-Valine + Pyruvate <=> 3-Methyl-2-oxobutanoic acid + L-Alanine (R01215, EC 2.6.1.66). Catalysed by alanine-synthesizing transaminase: A2T55_00210.
* 2-Oxoglutarate <=> Succinyl-CoA. 2-Oxoglutarate + CoA + NAD+ <=> Succinyl-CoA + CO2 + NADH + H+ (R08549, EC 1.2.1.105). Catalysed by dihydrolipoyl dehydrogenase: A2T55_09000; multifunctional 2-oxoglutarate metabolism enzyme: kgd (A2T55_08090).
* L-Glutamate <=> 2-Oxoglutarate. 2 L-Glutamate + NADP+ <=> L-Glutamine + 2-Oxoglutarate + NADPH + H+ (R00114, EC 1.4.1.13). Catalysed by glutamate synthase (NADPH) large chain: A2T55_09780; glutamate synthase (NADPH) small chain: gltD (A2T55_09775).
* L-Glutamate <=> L-Glutamyl 5-phosphate. ATP + L-Glutamate <=> ADP + L-Glutamyl 5-phosphate (R00239, EC 2.7.2.11). Catalysed by glutamate 5-kinase: A2T55_08475.
* L-Glutamate <=> N-Acetyl-L-glutamate. Acetyl-CoA + L-Glutamate <=> CoA + N-Acetyl-L-glutamate (R00259, EC 2.3.1.1). Catalysed by amino-acid N-acetyltransferase: A2T55_05315; glutamate N-acetyltransferase / amino-acid N-acetyltransferase: A2T55_11105; N-acetylglutamate synthase: A2T55_07855.
* N-Acetyl-L-glutamate <=> N-Acetyl-L-glutamate 5-phosphate. ATP + N-Acetyl-L-glutamate <=> ADP + N-Acetyl-L-glutamate 5-phosphate (R02649, EC 2.7.2.8). Catalysed by acetylglutamate kinase: A2T55_11100.
* L-Glutamate + L-Aspartate 4-semialdehyde <=> 2-Oxoglutarate + L-2,4-Diaminobutanoate (R06977, EC 2.6.1.76). Catalysed by diaminobutyrate-2-oxoglutarate transaminase: A2T55_02745.
* Links L-2,4-Diaminobutanoate and 1,3-Diaminopropane. L-2,4-Diaminobutanoate <=> 1,3-Diaminopropane + CO2 (R07650, EC 4.1.1.86). Catalysed by L-2,4-diaminobutyrate decarboxylase: A2T55_13495.
* Uroporphyrinogen I <=> Coproporphyrinogen I. Uroporphyrinogen I <=> Coproporphyrinogen I + 4 CO2 (R04972, EC 4.1.1.37). Catalysed by uroporphyrinogen decarboxylase: A2T55_10430.
* Coproporphyrinogen III <=> Coproporphyrin III. Coproporphyrinogen III + 3 Oxygen <=> Coproporphyrin III + 3 Hydrogen peroxide (R04178, EC 1.3.3.15). Catalysed by protoporphyrinogen/coproporphyrinogen III oxidase: A2T55_10425.
* Heme <=> Heme O. Heme + H2O + trans,trans-Farnesyl diphosphate <=> Heme O + Diphosphate (R07411, EC 2.5.1.141). Catalysed by heme o synthase: A2T55_09625.
* Heme O <=> Heme A. Heme O + H2O + 2 Acceptor <=> Heme A + 2 Reduced acceptor (R07412, EC 1.17.99.9). Catalysed by heme a synthase: A2T55_09615.
* Heme <=> Biliverdin. Heme + 6 Reduced ferredoxin + 3 Oxygen + 6 H+ <=> Biliverdin + Fe2+ + CO + 6 Oxidized ferredoxin + 3 H2O (R11579, EC 1.14.15.20). Catalysed by heme oxygenase (biliverdin-producing, ferredoxin): A2T55_13200.
* 3-Phospho-D-glycerate <=> 3-Phospho-D-glyceroyl phosphate. ATP + 3-Phospho-D-glycerate <=> ADP + 3-Phospho-D-glyceroyl phosphate (R01512, EC 2.7.2.3). Catalysed by phosphoglycerate kinase: pgk (A2T55_09660).
* 3-Phospho-D-glycerate <=> 3-Phosphonooxypyruvate. 3-Phospho-D-glycerate + NAD+ <=> 3-Phosphonooxypyruvate + NADH + H+ (R01513, EC 1.1.1.95). Catalysed by D-3-phosphoglycerate dehydrogenase / 2-oxoglutarate reductase: A2T55_12220.
* L-Serine <=> Pyruvate. L-Serine <=> Pyruvate + Ammonia (R00220, EC 4.3.1.17, 4.3.1.19). Catalysed by L-serine dehydratase: A2T55_01340, A2T55_02735; threonine dehydratase: A2T55_01385, A2T55_15775.
* L-Serine <=> O-Phospho-L-serine. O-Phospho-L-serine + H2O <=> L-Serine + Orthophosphate (R00582, EC 3.1.3.3). Catalysed by phosphoserine phosphatase: A2T55_09520.
* O-Phospho-L-serine <=> 3-Phosphonooxypyruvate. O-Phospho-L-serine + 2-Oxoglutarate <=> 3-Phosphonooxypyruvate + L-Glutamate (R04173, EC 2.6.1.52). Catalysed by phosphoserine aminotransferase: A2T55_14640.
* L-Cystathionine <=> L-Homocysteine. L-Cystathionine + H2O <=> L-Homocysteine + Ammonia + Pyruvate (R01286, EC 4.4.1.13). Catalysed by cysteine-S-conjugate beta-lyase: A2T55_06045.
* 2-(2'-Methylthio)ethylmalic acid <=> 3-(2'-Methylthio)ethylmalic acid (R08620, EC 4.2.1.170). Catalysed by 3-isopropylmalate/(R)-2-methylmalate dehydratase large subunit: A2T55_12055.
* 2-Oxo-5-methylthiopentanoic acid <=> Homomethionine. 2-Oxo-5-methylthiopentanoic acid + L-Amino acid <=> Homomethionine + 2-Oxo acid (R08622, EC 2.6.1.-). Catalysed by branched-chain amino acid aminotransferase: A2T55_12200.
* L-Homocysteine <=> L-Methionine. Betaine + L-Homocysteine <=> N,N-Dimethylglycine + L-Methionine (R02821, EC 2.1.1.5). Catalysed by betaine-homocysteine S-methyltransferase: A2T55_13075.
* L-Homocysteine <=> L-Methionine. 5-Methyltetrahydropteroyltri-L-glutamate + L-Homocysteine <=> Tetrahydropteroyltri-L-glutamate + L-Methionine (R04405, EC 2.1.1.14). Catalysed by 5-methyltetrahydropteroyltriglutamate--homocysteine methyltransferase: A2T55_03525, A2T55_05675.
* L-Homocysteine <=> L-Methionine. S-Methyl-L-methionine + L-Homocysteine <=> 2 L-Methionine (R11063, EC 2.1.1.10). Catalysed by homocysteine S-methyltransferase: A2T55_04575.
* D-Glycerate <=> 2-Phospho-D-glycerate. D-Glycerate + ATP <=> 2-Phospho-D-glycerate + ADP (R08572, EC 2.7.1.165). Catalysed by glycerate 2-kinase: A2T55_04505.
* 2-Phospho-D-glycerate <=> Phosphoenolpyruvate. 2-Phospho-D-glycerate <=> Phosphoenolpyruvate + H2O (R00658, EC 4.2.1.11). Catalysed by enolase 1/2/3: eno (A2T55_06380).
* 2-Phospho-D-glycerate <=> 3-Phospho-D-glycerate (R01518, EC 5.4.2.11). Catalysed by 2,3-bisphosphoglycerate-dependent phosphoglycerate mutase: A2T55_14975.
* Ammonia <=> L-Glutamine. L-Glutamine + H2O <=> L-Glutamate + Ammonia (R00256, EC 3.5.1.2, 6.3.5.5). Catalysed by glutaminase: A2T55_12500; carbamoyl-phosphate synthase large subunit: carB; carbamoyl-phosphate synthase small subunit: A2T55_09915; phosphoribosylformylglycinamidine synthase subunit PurQ / glutaminase: A2T55_03640.
* L-Proline <=> (S)-1-Pyrroline-5-carboxylate. L-Proline + NAD+ <=> (S)-1-Pyrroline-5-carboxylate + NADH + H+ (R01248, EC 1.5.1.2). Catalysed by pyrroline-5-carboxylate reductase: A2T55_05465, A2T55_13675.
* L-Proline <=> (S)-1-Pyrroline-5-carboxylate. L-Proline + NADP+ <=> (S)-1-Pyrroline-5-carboxylate + NADPH + H+ (R01251, EC 1.5.1.2). Catalysed by pyrroline-5-carboxylate reductase: A2T55_05465, A2T55_13675.
* L-Proline <=> (S)-1-Pyrroline-5-carboxylate. L-Proline + Quinone <=> (S)-1-Pyrroline-5-carboxylate + Hydroquinone (R01253, EC 1.5.5.2). Catalysed by RHH-type transcriptional regulator, proline utilization regulon repressor / proline dehydrogenase / delta 1-pyrroline-5-carboxylate dehydrogenase: A2T55_04305.
* ATP + Glycerol <=> ADP + sn-Glycerol 3-phosphate (R00847, EC 2.7.1.30). Catalysed by glycerol kinase: glpK (A2T55_05455).
* Links sn-Glycerol 3-phosphate and Glycerol. sn-Glycerol 3-phosphate + H2O <=> Glycerol + Orthophosphate (R00841, EC 3.1.3.21). Catalysed by glycerol-1-phosphatase: A2T55_10955.
* Links D-Glyceraldehyde and D-Glycerate. D-Glyceraldehyde + NAD+ + H2O <=> D-Glycerate + NADH + H+ (R01752, EC 1.2.1.3). Catalysed by aldehyde dehydrogenase (NAD+): A2T55_03695, A2T55_06735, A2T55_14780.
* Phosphatidate <=> CDP-diacylglycerol. CTP + Phosphatidate <=> Diphosphate + CDP-diacylglycerol (R01799, EC 2.7.7.41). Catalysed by phosphatidate cytidylyltransferase: A2T55_11805.
* Phosphatidate <=> 1-Acyl-sn-glycerol 3-phosphate. Phosphatidate + CoA <=> 1-Acyl-sn-glycerol 3-phosphate + Acyl-CoA (R02241, EC 2.3.1.51). Catalysed by 1-acyl-sn-glycerol-3-phosphate acyltransferase: A2T55_09100.
* 1,2-Diacyl-sn-glycerol <=> Phosphatidate. ATP + 1,2-Diacyl-sn-glycerol <=> ADP + Phosphatidate (R02240, EC 2.7.1.107). Catalysed by diacylglycerol kinase (ATP): A2T55_01400, A2T55_07745, A2T55_15810.
* ADP <=> ATP. ATP + NDP <=> ADP + Nucleoside triphosphate (R00331, EC 2.7.4.6). Catalysed by nucleoside-diphosphate kinase: A2T55_08430.
* L-Glutamate 5-semialdehyde <=> L-Glutamyl 5-phosphate. L-Glutamate 5-semialdehyde + Orthophosphate + NADP+ <=> L-Glutamyl 5-phosphate + NADPH + H+ (R03313, EC 1.2.1.41). Catalysed by glutamate-5-semialdehyde dehydrogenase: A2T55_08480.
* N-Acetyl-L-glutamate 5-semialdehyde <=> N-Acetyl-L-glutamate 5-phosphate. N-Acetyl-L-glutamate 5-semialdehyde + Orthophosphate + NADP+ <=> N-Acetyl-L-glutamate 5-phosphate + NADPH + H+ (R03443, EC 1.2.1.38). Catalysed by N-acetyl-gamma-glutamyl-phosphate reductase: A2T55_11110.
* N-Methylputrescine <=> 1-Methylpyrrolinium. N-Methylputrescine + Oxygen + H+ <=> 1-Methylpyrrolinium + Hydrogen peroxide + Ammonia (R04027, EC 1.4.3.21). Catalysed by primary-amine oxidase: A2T55_03850.
